# Cardiolipin Biosynthesis CL(i-14:0/15:0/25:0/a-25:0) (SMP0312234)

Organism: Mus musculus
Category: Metabolite Pathway / Metabolic

## Description
Cardiolipin (CL) is an important component of the inner mitochondrial membrane where it constitutes about 20% of the total lipid composition. It is essential for the optimal function of numerous enzymes that are involved in mitochondrial energy metabolism (Wikipedia). Cardiolipin biosynthesis occurs mainly in the mitochondria, but there also exists an alternative synthesis route for CDP-diacylglycerol that takes place in the endoplasmic reticulum. This second route may supplement this pathway. All membrane-localized enzymes are coloured dark green in the image. First, dihydroxyacetone phosphate (or glycerone phosphate) from glycolysis is used by the cytosolic enzyme glycerol-3-phosphate dehydrogenase [NAD(+)] to synthesize sn-glycerol 3-phosphate. Second, the mitochondrial outer membrane enzyme glycerol-3-phosphate acyltransferase esterifies an acyl-group to the sn-1 position of sn-glycerol 3-phosphate to form 1-acyl-sn-glycerol 3-phosphate (lysophosphatidic acid or LPA). Third, the enzyme 1-acyl-sn-glycerol-3-phosphate acyltransferase converts LPA into phosphatidic acid (PA or 1,2-diacyl-sn-glycerol 3-phosphate) by esterifying an acyl-group to the sn-2 position of the glycerol backbone. PA is then transferred to the inner mitochondrial membrane to continue cardiolipin synthesis. Fourth, magnesium-dependent phosphatidate cytidylyltransferase catalyzes the conversion of PA into CDP-diacylglycerol. Fifth, CDP-diacylglycerol--glycerol-3-phosphate 3-phosphatidyltransferase synthesizes phosphatidylglycerophosphate (PGP). Sixth, phosphatidylglycerophosphatase and protein-tyrosine phosphatase dephosphorylates PGP to form phosphatidylglycerol (PG). Last, cardiolipin synthase catalyzes the synthesis of cardiolipin by transferring a phosphatidyl group from a second CDP-diacylglycerol to PG. It requires a divalent metal cation cofactor.

## Proteins
Glycerol-3-phosphate dehydrogenase [NAD(+)], cytoplasmic (Gpd1, P13707); Glycerol-3-phosphate dehydrogenase [NAD(+)], cytoplasmic (Gpd1, Q5DTS5); 1-Acyl-sn-glycerol-3-phosphate acyltransferase epsilon (Agpat5, Q9D1E8); 1-acyl-sn-glycerol-3-phosphate acyltransferase epsilon (Agpat5, Q8CGN6); Phosphatidate cytidylyltransferase 2 (Cds2, Q99L43); Phosphatidate cytidylyltransferase 2 (Cds2, Q6NSU1); CDP-diacylglycerol--glycerol-3-phosphate 3-phosphatidyltransferase, mitochondrial (Pgs1, Q8BHF7); CDP-diacylglycerol--glycerol-3-phosphate 3-phosphatidyltransferase, mitochondrial (Pgs1, Q8R4R7); Phosphatidylglycerophosphatase and protein-tyrosine phosphatase 1 (Ptpmt1, Q66GT5); Phosphatidylglycerophosphatase and protein-tyrosine phosphatase 1 (Ptpmt1, Q9D622); Glycerol-3-phosphate acyltransferase; Cardiolipin synthase

## Genes in the diagram
Gpam, Crls1

## Metabolites
Coenzyme A; Cytidine monophosphate; Cytidine triphosphate; Dihydroxyacetone phosphate; Glycerol 3-phosphate; Hydrogen Ion; Isotetradecanoyl-CoA; LysoPA(i-14:0/0:0); NAD; NADH; Pentadecanoyl-CoA; PG(16:0/16:0); Phosphate; Pyrophosphate; Water

## Reactions among these elements
1. Dihydroxyacetone phosphate + NADH => Glycerol 3-phosphate + NAD; catalysed by Glycerol-3-phosphate dehydrogenase [NAD(+)], cytoplasmic (Gpd1)
2. Isotetradecanoyl-CoA + Glycerol 3-phosphate => Coenzyme A + LysoPA(i-14:0/0:0); catalysed by Glycerol-3-phosphate acyltransferase

## References
PMID 3027100, PMID 3755721, PMID 3015943, PMID 1721057, PMID 16682971, PMID 16141072